One subsystem of Lactobacillus taiwanensis strain 114t (Tjmoutinho/Lactobacillus), a genome-scale metabolic model of Lactobacillus taiwanensis: 4 reactions and 3 genes.
The model file names no subsystems; reactions are grouped by the subsystem or pathway that their identifiers have in BiGG, VMH, KEGG or MetaCyc, so a group may be only a fragment of its pathway.

1. rxn04779, EC 3.5.4.-
   H2O + H+ + Cyromazine <-> NH3 + N-Cyclopropylammeline  (cytosol)
   Genes: 508451_._11_._peg_._1830

2. rxn04780, EC 3.5.4.-
   H2O + H+ + N-Cyclopropylammeline <-> NH3 + N-Cyclopropylammelide  (cytosol)
   Genes: 508451_._11_._peg_._1830

3. rxn04781, EC 3.5.4.-
   H2O + H+ + N-Cyclopropylammelide <-> Cyanuric acid + Cyclopropylamine  (cytosol)
   Genes: 508451_._11_._peg_._1830

4. biuret amidohydrolase, EC 3.5.1.84
   H2O + Biuret <-> NH3 + Allophanate  (cytosol)
   Genes: 508451_._11_._peg_._1261 or 508451_._11_._peg_._1472

Genes: 508451_._11_._peg_._1830, 508451_._11_._peg_._1261, 508451_._11_._peg_._1472

Subsystem: Atrazine degradation